GCA_010669225.1 (dienerlab/2026_strain_course): D-galactosamine and N-acetyl-D-galactosamine degradation
Organism: an organism or community that the file does not name
4 reactions and 6 genes.

- H2O + N-Acetyl-D-glucosamine 6-phosphate → Acetate + D-Glucosamine phosphate in the cytosol. N-Acetyl-D-glucosamine-6-phosphate amidohydrolase (EC 3.5.1.25), encoded by CP048627_1_66.
- H2O + N-Acetyl-D-galactosamine 6-phosphate ⇌ Acetate + D-Galactosamine 6-phosphate in the cytosol. N-Acetyl-D-galactosamine 6-phosphate amidohydrolase (EC 3.5.1.25), encoded by CP048627_1_66.
- ATP + D-Tagatose 6-phosphate → H+ + ADP + D-Tagatose 1,6-biphosphate in the cytosol. ATP:D-tagatose-6-phosphate 1-phosphotransferase (EC 2.7.1.11), encoded by CP048627_1_2448 or CP048627_1_438.
- D-Tagatose 1,6-biphosphate ⇌ Glycerone-phosphate + Glyceraldehyde3-phosphate in the cytosol. D-tagatose 1,6-bisphosphate D-glyceraldehyde-3-phosphate-lyase (glycerone-phosphate-forming) (EC 4.1.2.40), encoded by CP048627_1_511 or CP048627_1_630 or CP048627_1_966.